Ubiquinone and other terpenoid-quinone biosynthesis in Staphylococcus aureus subsp aureus 3989
Subsystem of AGORA2 Staphylococcus aureus subsp aureus 3989, a genome-scale metabolic model of Staphylococcus aureus subsp aureus 3989, version 2.01. It holds 24 reactions and 9 genes.

1. Hydroxybenzoate octaprenyltransferase, EC 2.5.1.39
   4-hydroxybenzoate + all-trans-Octaprenyl diphosphate → 3-Octaprenyl-4-hydroxybenzoate + Diphosphate  (cytosol)

2. Octaprenyl-hydroxybenzoate decarboxylase, EC 4.1.1.-
   3-Octaprenyl-4-hydroxybenzoate + H+ → 2-Octaprenylphenol + CO2  (cytosol)

3. 2-Octaprenylphenol hydroxylase (anaerobic)
   2-Octaprenylphenol + 2 ATP + 3 H2O + NAD+ → 2-Octaprenyl-6-hydroxyphenol + 2 ADP + 3 H+ + NADH + 2 phosphate  (cytosol)

4. 2-octaprenyl-6-hydroxyphenol methylase, EC 2.1.1.222, 2.1.1.64
   2-Octaprenyl-6-hydroxyphenol + S-Adenosyl-L-methionine → 2-Octaprenyl-6-methoxyphenol + S-Adenosyl-L-homocysteine + H+  (cytosol)

5. 2-octaprenyl-6-methoxyphenol hydroxylase (anaerobic), EC 1.14.13.-
   2-Octaprenyl-6-methoxyphenol + 2 ATP + 3 H2O + NAD+ → 2-Octaprenyl-6-methoxy-1,4-benzoquinol + 2 ADP + 3 H+ + NADH + 2 phosphate  (cytosol)

6. 2-Octaprenyl-6-methoxy-benzoquinol methylase, EC 2.1.1.201
   2-Octaprenyl-6-methoxy-1,4-benzoquinol + S-Adenosyl-L-methionine → 2-Octaprenyl-3-methyl-6-methoxy- 1,4-benzoquinol + S-Adenosyl-L-homocysteine + H+  (cytosol)

7. 2-Octaprenyl-3-methyl-6-methoxy-1,4-benzoquinol hydroxylase (anaerobic), EC 1.14.13.-
   2-Octaprenyl-3-methyl-6-methoxy- 1,4-benzoquinol + 2 ATP + 3 H2O + NAD+ → 2-Octaprenyl-3-methyl-5-hydroxy-6-methoxy-1,4-benzoquinol + 2 ADP + 3 H+ + NADH + 2 phosphate  (cytosol)

8. 3-Dimethylubiquinonol 3-methyltransferase, EC 2.1.1.64
   2-Octaprenyl-3-methyl-5-hydroxy-6-methoxy-1,4-benzoquinol + S-Adenosyl-L-methionine → S-Adenosyl-L-homocysteine + H+ + Ubiquinol-8  (cytosol)

9. S-adenosylmethione,2-demthylmenaquinone methyltransferase (menaquinone 7)
   S-Adenosyl-L-homocysteine + Menaquinol 7 + NADP+ → 2-Demethylmenaquinone 7 + S-Adenosyl-L-methionine + NADPH  (cytosol)

10. 1,4-dihydroxy-2-naphthoate polyprenyltransferase, EC 2.5.1.74
   2-Demethylmenaquinone 7 + CO2 + NADH + Diphosphate → 1,4-Dihydroxy-2-naphthoate + all-trans-Heptaprenyl diphosphate + NAD+  (cytosol)

11. 1,4-dihydroxy-2-naphthoate octaprenyltransferase
   1,4-Dihydroxy-2-naphthoate + all-trans-Octaprenyl diphosphate → 2-Demethylmenaquinone 8 + CO2 + H+ + Diphosphate  (cytosol)
   Genes: 1221453.3.736.peg

12. S-adenosylmethione:2-demthylmenaquinone methyltransferase (menaquinone 8)
   2-Demethylmenaquinone 8 + S-Adenosyl-L-methionine ⇌ S-Adenosyl-L-homocysteine + H+ + Menaquinone 8  (cytosol)
   Genes: 1221453.3.1674.peg

13. 1,4-dihydroxy-2-naphthoate octaprenyltransferase, EC 2.5.1.74
   1,4-Dihydroxy-2-naphthoate + H+ + all-trans-Octaprenyl diphosphate → 2-Demethylmenaquinol 8 + CO2 + Diphosphate  (cytosol)

14. S-adenosylmethione:2-demthylmenaquinole methyltransferase (menaquinone 8), EC 2.1.1.163
   2-Demethylmenaquinol 8 + S-Adenosyl-L-methionine → S-Adenosyl-L-homocysteine + H+ + Menaquinol 8  (cytosol)

15. 2 succinyl 6 hydroxy 2 4 cyclohexadiene 1 carboxylate synthase, EC 4.2.99.20, 2.2.1.9
   2-Oxoglutarate + H+ + Isochorismate ⇌ 2-Succinyl-6-hydroxy-2,4-cyclohexadiene-1-carboxylate + CO2 + Pyruvate  (cytosol)

16. O-succinylbenzoate-CoA synthase, EC 4.2.1.-
   2-Succinyl-6-hydroxy-2,4-cyclohexadiene-1-carboxylate → H2O + o-Succinylbenzoate  (cytosol)
   Genes: 1221453.3.2490.peg

17. o-succinylbenzoate-CoA ligase, EC 6.2.1.26
   ATP + CoA + o-Succinylbenzoate → AMP + Diphosphate + O-Succinylbenzoyl-CoA  (cytosol)
   Genes: 1221453.3.2489.peg

18. 1,4-dihydroxy-2-naphthoyl-CoA synthase
   H+ + O-Succinylbenzoyl-CoA → 1,4-Dihydroxy-2-naphthoyl-CoA + H2O  (cytosol)
   Genes: B706_RS0104060

19. 1,4-dihydroxy-2-naphthoyl-CoA hydrolase
   1,4-Dihydroxy-2-naphthoyl-CoA + H2O → CoA + 1,4-Dihydroxy-2-naphthoate + H+  (cytosol)

20. naphthoate synthase, EC 4.1.3.36
   O-Succinylbenzoyl-CoA → CoA + 1,4-Dihydroxy-2-naphthoate  (cytosol)
   Genes: 1221453.3.740.peg

21. 4-hydroxybenzoate:pyruvate ligase, reversible
   4-hydroxybenzoate + Pyruvate ⇌ chorismate  (cytosol)

22. isochorismate synthase, EC 5.4.99.6
   chorismate ⇌ Isochorismate  (cytosol)
   Genes: 1221453.3.737.peg

23. 2-succinyl-5-enolpyruvyl-6-hydroxy-3-cyclohexene-1-carboxylic-acid synthase, EC 2.2.1.9
   2-Oxoglutarate + H+ + Isochorismate → 2-Succinyl-5-enolpyruvyl-6-hydroxy-3-cyclohexene-1-carboxylate + CO2  (cytosol)
   Genes: 1221453.3.738.peg

24. 2-succinyl-6-hydroxy-2,4-cyclohexadiene-1-carboxylate synthase, EC 4.2.99.20
   2-Succinyl-5-enolpyruvyl-6-hydroxy-3-cyclohexene-1-carboxylate → 2-Succinyl-6-hydroxy-2,4-cyclohexadiene-1-carboxylate + Pyruvate  (cytosol)
   Genes: 1221453.3.739.peg